beta-Alanine metabolism in Yarrowia lipolytica
Subsystem of Genome-scale model of Yarrowia lipolytica W29 (yhong075-sketch/iyali26_gem), a genome-scale metabolic model of Yarrowia lipolytica. It holds 7 reactions and 11 genes.

1. deoxyhypusine synthase, cytosolic/mitochondrial (R262), EC 1.5.99.6, 2.5.1.46
   H2O [cytoplasm] + spermidine [cytoplasm] + ubiquinone-9 [mitochondria] => 4-aminobutanal [cytoplasm] + trimethylenediamine [cytoplasm] + ubiquinol-9 [mitochondria]
   Genes: COBRAProtein270 [YALI1B01084g]

2. primary-amine oxidase (R2122), EC 1.4.3.-
   H2O + oxygen + trimethylenediamine + H+_p+1 => ammonium + 3-aminopropanal + hydrogen peroxide  (cytoplasm)
   Genes: YALI1_C25512g [YALI1C25512g] or YALI1_C31510g [YALI1C31510g]

3. aldehyde dehydrogenase (3-aminopropanal, NAD) (R133), EC 1.2.1.3, 1.2.1.-, 1.2.1.19, 1.2.1.5
   H2O + NAD + 3-aminopropanal => NADH + beta-alanine + H+_p+1  (cytoplasm)
   Genes: YALI1_C04093g [YALI1C04093g] or YALI1_D10197g [YALI1D10197g] or COBRAProtein147 [YALI1E00588g] or YALI1_F06858g [YALI1F06858g]

4. 3-aminopropanal:NAD+ oxidoreductase (R2068), EC 1.2.1.-, 1.2.1.19, 1.2.1.3, 1.2.1.5
   H2O + NAD + 3-aminopropanal => NADH + beta-alanine + H+_p+1  (cytoplasm)
   Genes: YALI1_D10197g [YALI1D10197g] or YALI1_F06858g [YALI1F06858g] or YALI1_B02194g [YALI1B02194g] or YALI1_C04093g [YALI1C04093g] or COBRAProtein147 [YALI1E00588g] or YALI1_F31215g [YALI1F31215g]

5. 3-aminopropanal:NAD+ oxidoreductase (R2078), EC 1.2.1.-, 1.2.1.19, 1.2.1.3, 1.2.1.5
   H2O + NAD + 3-aminopropanal => NADH + beta-alanine + H+_p+1  (cytoplasm)
   Genes: YALI1_B02194g [YALI1B02194g] or YALI1_C04093g [YALI1C04093g] or COBRAProtein147 [YALI1E00588g] or YALI1_F31215g [YALI1F31215g]

6. L-aspartate 1-carboxy-lyase (beta-alanine-forming) (R1936), EC 4.1.1.15
   L-aspartate => CO2 + beta-alanine  (cytoplasm)
   Genes: YALI1_F11827g [YALI1F11827g] or YALI1_C23902g [YALI1C23902g]

7. Spermidine:(acceptor) oxidoreductase (R2065), EC 2.5.1.46
   H2O + oxygen + spermidine => hydrogen peroxide + trimethylenediamine + 4-Aminobutyraldehyde  (cytoplasm)
   Genes: COBRAProtein270 [YALI1B01084g]